2702.169 (emmamglass/Gardnerella_Pangenome): Pyrimidine metabolism
Organism: Gardnerella vaginalis
38 reactions and 48 genes.
The model file names no subsystems; reactions are grouped by the subsystem or pathway that their identifiers have in BiGG, VMH, KEGG or MetaCyc, so a group may be only a fragment of its pathway.
Gene identifiers with a prefix, such as gvg:HMPREF0421_21184, appear to be sequence matches in KEGG and can belong to other species.

- PPi → dCTP in the cytosol. Deoxycytidine Triphosphate:Dna Deoxynucleotidyltransferase (Dna-Directed) (EC 2.7.7.7), encoded by gvg:HMPREF0421_21184 or gvg:HMPREF0421_20562 or gvh:HMPREF9231_1282 or gvg:HMPREF0421_20519 or sphd:HY78_02190 or hho:HydHO_0530 or gvh:HMPREF9231_0826 or gvh:HMPREF9231_1326 or gvh:HMPREF9231_0002 or sti:Sthe_0940.
- H2O + H+ + dCTP ⇌ dUTP + NH3 in the cytosol. Dctp Deaminase (EC 3.5.4.13), encoded by gvh:HMPREF9231_0072.
- H2O + dUTP → PPi + 2 H+ + dUMP in the cytosol. Dutp Pyrophosphatase (EC 3.6.1.19, 3.6.1.23), encoded by gvh:HMPREF9231_1158 or gvg:HMPREF0421_20624 or cst:CLOST_0588.
- dUMP + ATP + H+ ⇌ ADP + dUDP in the cytosol. ATP:dUMP phosphotransferase (EC 2.7.4.4, 2.7.4.9), encoded by gvh:HMPREF9231_1283.
- trdrd + UDP ⇌ dUDP + trdox + H2O in the cytosol. 2'-Deoxyuridine 5'-diphosphate:oxidized-thioredoxin (EC 1.17.4.1), encoded by gvh:HMPREF9231_0189 or mev:Metev_0772 or gvg:HMPREF0421_21333.
- CDP + trdrd ⇌ dCDP + H2O + trdox in the cytosol. 2'-Deoxycytidine diphosphate:oxidized-thioredoxin 2'-oxidoreductase (EC 1.17.4.1), encoded by gvh:HMPREF9231_0189 or mev:Metev_0772 or gvg:HMPREF0421_21333.
- dCMP + ATP + H+ ⇌ ADP + dCDP in the cytosol. Cytidylate Kinase (EC 2.7.4.14, 2.7.4.25), encoded by ske:Sked_19860.
- NADPH + H+ + trdox ⇌ NADP + trdrd in the cytosol. Thioredoxin Reductase (Nadph) (EC 1.6.4.5, 1.8.1.9), encoded by gvg:HMPREF0421_20118 or tsm:ASU32_13775 or cmr:Cycma_1744 or tac:Ta0984.
- 5-10-Methylenetetrahydrofolate + dUMP → dTMP + Dihydrofolate in the cytosol. 5,10-Methylenetetrahydrofolate:dUMP C-methyltransferase (EC 2.1.1.45), encoded by gvg:HMPREF0421_20547.
- dTMP + ATP + H+ ⇌ dTDP + ADP in the cytosol. Thymidylate Kinase (EC 2.7.4.12, 2.7.4.13, 2.7.4.9), encoded by gvh:HMPREF9231_1283.
- H2O + dTMP → Thymidine + Phosphate in the cytosol. 5'-nucleotidase (dTMP) (EC 3.1.3.35, 3.1.3.5), encoded by bih:BIP78_1623.
- H2O + dUMP → Phosphate + Deoxyuridine in the cytosol. 5'-Nucleotidase (Dump) (EC 3.1.3.5), encoded by bih:BIP78_1623.
- Deoxyuridine + Phosphate ⇌ Uracil + deoxyribose-1-phosphate in the cytosol. deoxyuridine:orthophosphate 2-deoxy-D-ribosyltransferase (EC 2.4.2.1, 2.4.2.23, 2.4.2.3), encoded by psyt:DSAG12_03462.
- Uridine + Phosphate ⇌ Uracil + Ribose 1-phosphate in the cytosol. Uridine:Phosphate Alpha-D-Ribosyltransferase (EC 2.4.2.2, 2.4.2.3), encoded by psyt:DSAG12_03462.
- Uracil + PRPP → PPi + H+ + UMP in the cytosol. UMP diphosphorylase (EC 2.4.2.9), encoded by gvh:HMPREF9231_1368.
- ATP + H+ + UMP ⇌ ADP + UDP in the cytosol. Ump Kinase (EC 2.7.4.14, 2.7.4.22, 2.7.4.4), encoded by ske:Sked_19860 or gvg:HMPREF0421_20809.
- H2O + UMP → Phosphate + Uridine in the cytosol. Rxnqt-4150 (EC 3.1.3.5), encoded by bih:BIP78_1623.
- PPi → TTP in the cytosol. Deoxythymidine Triphosphate:Dna Deoxynucleotidyltransferase (Dna-Directed) (EC 2.7.7.7), encoded by gvg:HMPREF0421_21184 or gvg:HMPREF0421_20562 or gvh:HMPREF9231_1282 or gvg:HMPREF0421_20519 or sphd:HY78_02190 or hho:HydHO_0530 or gvh:HMPREF9231_0826 or gvh:HMPREF9231_1326 or gvh:HMPREF9231_0002 or sti:Sthe_0940.
- Pseudouridine + ATP ⇌ Pseudouridine 5'-phosphate + ADP + H+ in the cytosol. ATP:pseudouridine 5'-phosphotransferase (EC 2.7.1.83), encoded by gvg:HMPREF0421_21148.
- CMP + H2O ⇌ Cytosine + alpha-D-Ribose 5-phosphate in the cytosol. Cytidine-5'-Monophosphate Phosphoribohydrolase (EC 3.2.2.10), encoded by prag:EKN56_03970.
- H2CO3 + H2O + 2 ATP + L-Glutamine → Carbamoylphosphate + 2 ADP + Phosphate + L-Glutamate + 2 H+ in the cytosol. CARBPSYN-RXN (EC 6.3.5.5), encoded by haxi:HAALTHF_04080n or gvg:HMPREF0421_20758 or gvh:HMPREF9231_0807.
- L-Aspartate + Carbamoylphosphate → N-Carbamoyl-L-aspartate + Phosphate + H+ in the cytosol. ASPCARBTRANS-RXN (EC 2.1.3.2), encoded by gvg:HMPREF0421_20748.
- H+ + N-Carbamoyl-L-aspartate ⇌ H2O + S-Dihydroorotate in the cytosol. Dihydroorotase (EC 3.5.2.3), encoded by gvg:HMPREF0421_20749.
- S-Dihydroorotate + Chinone ⇌ Orotate + Quinol in the cytosol. (S)-dihydroorotate:quinone oxidoreductase (EC 1.3.5.2), encoded by gvh:HMPREF9231_1161.
- NAD + S-Dihydroorotate ⇌ NADH + H+ + Orotate in the cytosol. (S)-Dihydroorotate:Nad+ Oxidoreductase (EC 1.3.1.14, 1.3.3.2), encoded by gvg:HMPREF0421_20752.
- PPi + H+ + Orotidylic acid ⇌ PRPP + Orotate in the cytosol. OPRT (EC 2.4.2.10), encoded by bla:BLA_0674 or gvh:HMPREF9231_0811.
- PPi → UTP in the cytosol. UTP:RNA uridylyltransferase (EC 2.7.7.48, 2.7.7.52, 2.7.7.6), encoded by gvh:HMPREF9231_0330 or gvh:HMPREF9231_0331 or gvh:HMPREF9231_0803 or gvg:HMPREF0421_21258.
- CTP + H2O + H+ ⇌ UTP + NH3 in the cytosol. CTP aminohydrolase (EC 3.5.4.13), encoded by gvh:HMPREF9231_0072.
- H2O + ATP + L-Glutamine + UTP → ADP + Phosphate + L-Glutamate + CTP + 2 H+ in the cytosol. CTP synthase (EC 6.3.4.2), encoded by gvh:HMPREF9231_0452.
- ATP + NH3 + UTP → ADP + Phosphate + CTP + 2 H+ in the cytosol. Utp:Ammonia Ligase (Adp-Forming) (EC 6.3.4.2), encoded by gvh:HMPREF9231_0452.
- PPi → CTP in the cytosol. Ctp:Rna Cytidylyltransferase (Dna-Directed) (EC 2.7.7.48, 2.7.7.6), encoded by gvh:HMPREF9231_0330 or gvh:HMPREF9231_0331 or gvh:HMPREF9231_0803 or gvg:HMPREF0421_21258.
- Orotidylic acid + H+ → UMP + CO2 in the cytosol. ODCase (EC 4.1.1.23), encoded by gvh:HMPREF9231_0805 or gvg:HMPREF0421_20750.
- ATP + CMP + H+ ⇌ ADP + CDP in the cytosol. Cytidylate Kinase (EC 2.7.4.14, 2.7.4.25), encoded by ske:Sked_19860.
- Phosphate → UDP in the cytosol. Polyribonucleotide:Phosphate Uridylyltransferase (EC 2.7.7.8), encoded by gvg:HMPREF0421_20335.
- Phosphate → CDP in the cytosol. Polyribonucleotide:Phosphate Cytidylyltransferase (EC 2.7.7.8), encoded by gvg:HMPREF0421_20335.
- UppppU + H2O → UTP + H+ + UMP in the cytosol. P1,P4-Bis(5'-Uridyl)-Tetraphosphate Uridylohydrolase (EC 3.6.1.17), encoded by pas:Pars_2202.
- H2O + dCMP → Deoxycytidine + Phosphate in the cytosol. 5'-Nucleotidase (Dcmp) (EC 3.1.3.-, 3.1.3.5), encoded by bih:BIP78_1623.
- H2O + CMP → Cytidine + Phosphate in the cytosol. Cytidine-5'-Monophosphate Phosphohydrolase (EC 3.1.3.5, 3.1.3.91), encoded by bih:BIP78_1623.

Genes: gvg:HMPREF0421_21184, gvg:HMPREF0421_20562, gvh:HMPREF9231_1282, gvg:HMPREF0421_20519, sphd:HY78_02190, hho:HydHO_0530, gvh:HMPREF9231_0826, gvh:HMPREF9231_1326, gvh:HMPREF9231_0002, sti:Sthe_0940, gvh:HMPREF9231_0072, psyt:DSAG12_03462, gvh:HMPREF9231_1161, gvg:HMPREF0421_21148, prag:EKN56_03970, haxi:HAALTHF_04080n, gvg:HMPREF0421_20758, gvh:HMPREF9231_0807, gvh:HMPREF9231_0189, mev:Metev_0772, gvg:HMPREF0421_21333, gvh:HMPREF9231_0452, gvg:HMPREF0421_20748, gvh:HMPREF9231_0330, gvh:HMPREF9231_0331, gvh:HMPREF9231_0803, gvg:HMPREF0421_21258, gvh:HMPREF9231_0805, gvg:HMPREF0421_20750, gvh:HMPREF9231_1283, gvg:HMPREF0421_20752, ske:Sked_19860, gvg:HMPREF0421_20809, bla:BLA_0674, gvh:HMPREF9231_0811, gvg:HMPREF0421_20547, gvg:HMPREF0421_20118, tsm:ASU32_13775, cmr:Cycma_1744, tac:Ta0984, gvh:HMPREF9231_1158, gvg:HMPREF0421_20624, cst:CLOST_0588, gvg:HMPREF0421_20335, gvg:HMPREF0421_20749, gvh:HMPREF9231_1368, pas:Pars_2202, bih:BIP78_1623